iCN718 strain model 470.1738: Histidine metabolism
Organism: Acinetobacter baumannii strain 470.1738
18 reactions and 28 genes.

- ATP C10H12N5O13P3 + 5-Phospho-alpha-D-ribose 1-diphosphate => Diphosphate + 1-(5-Phosphoribosyl)-ATP in the cytosol. ATP phosphoribosyltransferase (EC 2.4.2.17), encoded by ABAYE2593 or ABAYE3132.
- H2O + 1-(5-Phosphoribosyl)-ATP => H+ + Diphosphate + 1-(5-Phosphoribosyl)-AMP in the cytosol. Phosphoribosyl-ATP pyrophosphatase (EC 3.6.1.31), encoded by ABAYE3428.
- H2O + 1-(5-Phosphoribosyl)-AMP => 1-(5-Phosphoribosyl)-5-[(5-phosphoribosylamino)methylideneamino]imidazole-4-carboxamide in the cytosol. Phosphoribosyl-AMP cyclohydrolase (EC 3.5.4.19), encoded by ABAYE3428.
- 1-(5-Phosphoribosyl)-5-[(5-phosphoribosylamino)methylideneamino]imidazole-4-carboxamide => 5-[(5-phospho-1-deoxyribulos-1-ylamino)methylideneamino]-1-(5-phosphoribosyl)imidazole-4-carboxamide in the cytosol. 1-(5-phosphoribosyl)-5-[(5-phosphoribosylamino)methylideneamino)imidazole-4-carboxamide isomerase (EC 5.3.1.16), encoded by ABAYE0250.
- L-Glutamine + 5-[(5-phospho-1-deoxyribulos-1-ylamino)methylideneamino]-1-(5-phosphoribosyl)imidazole-4-carboxamide => 5-Amino-1-(5-Phospho-D-ribosyl)imidazole-4-carboxamide + D-erythro-1-(Imidazol-4-yl)glycerol 3-phosphate + L-Glutamate + H+ in the cytosol. Imidazole-glycerol-3-phosphate synthase (EC 2.4.2.-, 4.1.3.-, 4.3.2.), encoded by ABAYE0243 or ABAYE0253.
- D-erythro-1-(Imidazol-4-yl)glycerol 3-phosphate => H2O + 3-(Imidazol-4-yl)-2-oxopropyl phosphate in the cytosol. Imidazoleglycerol-phosphate dehydratase (EC 4.2.1.19), encoded by ABAYE0254.
- L-Glutamate + 3-(Imidazol-4-yl)-2-oxopropyl phosphate => 2-Oxoglutarate + L-Histidinol phosphate in the cytosol. Histidinol-phosphate transaminase (EC 2.6.1.9), encoded by ABAYE3130.
- H2O + L-Histidinol phosphate => L-Histidinol + Phosphate in the cytosol. Histidinol-phosphatase (EC 3.1.3.15), no gene assigned.
- H2O + L-Histidinol + 2 NAD+ => 3 H+ + L-Histidine + 2 NADH in the cytosol. Histidinol dehydrogenase (EC 1.1.1.23), encoded by ABAYE3131.
- S-Adenosyl-L-methionine + L-Histidine => N pai Methyl L histidine C7H11N3O2 + S-Adenosyl-L-homocysteine + H+ in the cytosol. HnRNP arginine N methyltransferase (EC 2.1.1.-), encoded by ABAYE0624 or ABAYE2481 or ABAYE2566 or ABAYE2771 or ABAYE2871.
- ATP C10H12N5O13P3 + L-Histidine + TRNA(His) => AMP C10H12N5O7P + L-Histidyl-tRNA(His) + Diphosphate in the cytosol. Histidyl-tRNA synthetase (EC 6.1.1.21), encoded by ABAYE3262.
- L-Histidine => Ammonium + Urocanate in the cytosol. Histidase r (EC 4.3.1.3), encoded by ABAYE0076.
- H2O + Urocanate => 4-Imidazolone-5-propanoate in the cytosol. Urocanase (EC 4.2.1.49), encoded by ABAYE0075.
- 4-Imidazolone-5-propanoate + H2O => N-Formimidoyl-L-glutamate + H+ in the cytosol. Imidazolonepropionase (EC 3.5.2, 3.5.2.7), encoded by ABAYE0078.
- N-Formimidoyl-L-glutamate + H2O + H+ => Formamide + L-Glutamate in the cytosol. Formimidoylglutamase (EC 3.5.3.8), encoded by ABAYE0079.
- 2 H+ + L-Histidine <=> CO2 + Histamine extracellular in the cytosol. Histidine decarboxylase (EC 4.1.1.22, 4.1.1.28), encoded by ABAYE1098.
- H2O + Imidazole-4-acetaldehyde + NAD+ => 2 H+ + Imidazole-4-acetate + NADH in the cytosol. Imidazole acetaldeyde dehydrogenase (EC 1.2.1.3), encoded by ABAYE1028 or ABAYE1460 or ABAYE2333 or ABAYE2837.
- 2 Hydantoin-propionate <=> 2 Imidazole-4-acetate + O2 in the cytosol. FBFMO, encoded by ABAYE0129 or ABAYE0435 or ABAYE2606 or ABAYE2614.